Glycerolipid metabolism in Saccharomyces cerevisiae S288C (part 3 of 6)
Subsystem of GECKO model of The Consensus Genome-Scale Metabolic Model of Yeast (SchubertP/DeleteriousGenes), a genome-scale metabolic model of Saccharomyces cerevisiae S288C. It holds 677 reactions and 29 genes.

- diglyceride (1-18:1, 2-16:1) + phosphatidylethanolamine (1-18:1, 2-18:1) + 0.718602 Phospholipid:diacylglycerol acyltransferase => triglyceride (1-18:1, 2-16:1, 3-18:1) + 1-acylglycerophosphoethanolamine (18:1) in the endoplasmic reticulum membrane. PE (1-18:1, 2-18:1) diacylglycerol (1-18:1, 2-16:1) acyltransferase, ER membrane (EC 2.3.1.158), encoded by LRO1. PMID 22345606.
- triglyceride (1-18:1, 2-16:1, 3-18:1) + 1-acylglycerophosphoethanolamine (18:1) + 0.718602 Phospholipid:diacylglycerol acyltransferase => diglyceride (1-18:1, 2-16:1) + phosphatidylethanolamine (1-18:1, 2-18:1) in the endoplasmic reticulum membrane. PE (1-18:1, 2-18:1) diacylglycerol (1-18:1, 2-16:1) acyltransferase, ER membrane (rev) (EC 2.3.1.158), encoded by LRO1. PMID 22345606.
- diglyceride (1-18:1, 2-16:1) + phosphatidylcholine (1-16:0, 2-16:1) + 0.718602 Phospholipid:diacylglycerol acyltransferase => triglyceride (1-18:1, 2-16:1, 3-16:1) + 1-acylglycerophosphocholine (16:0) in the endoplasmic reticulum membrane. PC (1-16:0, 2-16:1) diacylglycerol (1-18:1, 2-16:1) acyltransferase, ER membrane (EC 2.3.1.158), encoded by LRO1. PMID 22345606.
- triglyceride (1-18:1, 2-16:1, 3-16:1) + 1-acylglycerophosphocholine (16:0) + 0.718602 Phospholipid:diacylglycerol acyltransferase => diglyceride (1-18:1, 2-16:1) + phosphatidylcholine (1-16:0, 2-16:1) in the endoplasmic reticulum membrane. PC (1-16:0, 2-16:1) diacylglycerol (1-18:1, 2-16:1) acyltransferase, ER membrane (rev) (EC 2.3.1.158), encoded by LRO1. PMID 22345606.
- diglyceride (1-18:1, 2-16:1) + phosphatidylcholine (1-16:1, 2-16:1) + 0.718602 Phospholipid:diacylglycerol acyltransferase => triglyceride (1-18:1, 2-16:1, 3-16:1) + 1-acylglycerophosphocholine (16:1) in the endoplasmic reticulum membrane. PC (1-16:1, 2-16:1) diacylglycerol (1-18:1, 2-16:1) acyltransferase, ER membrane (EC 2.3.1.158), encoded by LRO1. PMID 22345606.
- triglyceride (1-18:1, 2-16:1, 3-16:1) + 1-acylglycerophosphocholine (16:1) + 0.718602 Phospholipid:diacylglycerol acyltransferase => diglyceride (1-18:1, 2-16:1) + phosphatidylcholine (1-16:1, 2-16:1) in the endoplasmic reticulum membrane. PC (1-16:1, 2-16:1) diacylglycerol (1-18:1, 2-16:1) acyltransferase, ER membrane (rev) (EC 2.3.1.158), encoded by LRO1. PMID 22345606.
- diglyceride (1-18:1, 2-16:1) + phosphatidylcholine (1-18:0, 2-16:1) + 0.718602 Phospholipid:diacylglycerol acyltransferase => triglyceride (1-18:1, 2-16:1, 3-16:1) + 1-acylglycerophosphocholine (18:0) in the endoplasmic reticulum membrane. PC (1-18:0, 2-16:1) diacylglycerol (1-18:1, 2-16:1) acyltransferase, ER membrane (EC 2.3.1.158), encoded by LRO1. PMID 22345606.
- triglyceride (1-18:1, 2-16:1, 3-16:1) + 1-acylglycerophosphocholine (18:0) + 0.718602 Phospholipid:diacylglycerol acyltransferase => diglyceride (1-18:1, 2-16:1) + phosphatidylcholine (1-18:0, 2-16:1) in the endoplasmic reticulum membrane. PC (1-18:0, 2-16:1) diacylglycerol (1-18:1, 2-16:1) acyltransferase, ER membrane (rev) (EC 2.3.1.158), encoded by LRO1. PMID 22345606.
- diglyceride (1-18:1, 2-16:1) + phosphatidylcholine (1-18:1, 2-16:1) + 0.718602 Phospholipid:diacylglycerol acyltransferase => triglyceride (1-18:1, 2-16:1, 3-16:1) + 1-acylglycerophosphocholine (18:1) in the endoplasmic reticulum membrane. PC (1-18:1, 2-16:1) diacylglycerol (1-18:1, 2-16:1) acyltransferase, ER membrane (EC 2.3.1.158), encoded by LRO1. PMID 22345606.
- triglyceride (1-18:1, 2-16:1, 3-18:1) + 1-acylglycerophosphocholine (18:1) + 0.718602 Phospholipid:diacylglycerol acyltransferase => diglyceride (1-18:1, 2-16:1) + phosphatidylcholine (1-18:1, 2-18:1) in the endoplasmic reticulum membrane. PC (1-18:1, 2-18:1) diacylglycerol (1-18:1, 2-16:1) acyltransferase, ER membrane (rev) (EC 2.3.1.158), encoded by LRO1. PMID 22345606.
- diglyceride (1-18:1, 2-16:1) + phosphatidylcholine (1-16:0, 2-18:1) + 0.718602 Phospholipid:diacylglycerol acyltransferase => triglyceride (1-18:1, 2-16:1, 3-18:1) + 1-acylglycerophosphocholine (16:0) in the endoplasmic reticulum membrane. PC (1-16:0, 2-18:1) diacylglycerol (1-18:1, 2-16:1) acyltransferase, ER membrane (EC 2.3.1.158), encoded by LRO1. PMID 22345606.
- triglyceride (1-18:1, 2-16:1, 3-18:1) + 1-acylglycerophosphocholine (16:0) + 0.718602 Phospholipid:diacylglycerol acyltransferase => diglyceride (1-18:1, 2-16:1) + phosphatidylcholine (1-16:0, 2-18:1) in the endoplasmic reticulum membrane. PC (1-16:0, 2-18:1) diacylglycerol (1-18:1, 2-16:1) acyltransferase, ER membrane (rev) (EC 2.3.1.158), encoded by LRO1. PMID 22345606.
- diglyceride (1-18:1, 2-16:1) + phosphatidylcholine (1-16:1, 2-18:1) + 0.718602 Phospholipid:diacylglycerol acyltransferase => triglyceride (1-18:1, 2-16:1, 3-18:1) + 1-acylglycerophosphocholine (16:1) in the endoplasmic reticulum membrane. PC (1-16:1, 2-18:1) diacylglycerol (1-18:1, 2-16:1) acyltransferase, ER membrane (EC 2.3.1.158), encoded by LRO1. PMID 22345606.
- triglyceride (1-18:1, 2-16:1, 3-18:1) + 1-acylglycerophosphocholine (16:1) + 0.718602 Phospholipid:diacylglycerol acyltransferase => diglyceride (1-18:1, 2-16:1) + phosphatidylcholine (1-16:1, 2-18:1) in the endoplasmic reticulum membrane. PC (1-16:1, 2-18:1) diacylglycerol (1-18:1, 2-16:1) acyltransferase, ER membrane (rev) (EC 2.3.1.158), encoded by LRO1. PMID 22345606.
- diglyceride (1-18:1, 2-16:1) + phosphatidylcholine (1-18:0, 2-18:1) + 0.718602 Phospholipid:diacylglycerol acyltransferase => triglyceride (1-18:1, 2-16:1, 3-18:1) + 1-acylglycerophosphocholine (18:0) in the endoplasmic reticulum membrane. PC (1-18:0, 2-18:1) diacylglycerol (1-18:1, 2-16:1) acyltransferase, ER membrane (EC 2.3.1.158), encoded by LRO1. PMID 22345606.
- triglyceride (1-18:1, 2-16:1, 3-18:1) + 1-acylglycerophosphocholine (18:0) + 0.718602 Phospholipid:diacylglycerol acyltransferase => diglyceride (1-18:1, 2-16:1) + phosphatidylcholine (1-18:0, 2-18:1) in the endoplasmic reticulum membrane. PC (1-18:0, 2-18:1) diacylglycerol (1-18:1, 2-16:1) acyltransferase, ER membrane (rev) (EC 2.3.1.158), encoded by LRO1. PMID 22345606.
- palmitoyl-CoA + diglyceride (1-18:1, 2-16:1) + 7.77142 Sterol O-acyltransferase 1 => CoA + triglyceride (1-18:1, 2-16:1, 3-16:0) in the endoplasmic reticulum membrane. diacylglycerol acyltransferase (1-18:1, 2-16:1, 3-16:0), ER membrane (iso1) (EC 2.3.1.20, 2.3.1.22, 2.3.1.26), encoded by ARE1. PMID 22345606.
- palmitoyl-CoA + diglyceride (1-18:1, 2-16:1) + 2.88156 Sterol O-acyltransferase 2 => CoA + triglyceride (1-18:1, 2-16:1, 3-16:0) in the endoplasmic reticulum membrane. diacylglycerol acyltransferase (1-18:1, 2-16:1, 3-16:0), ER membrane (iso2) (EC 2.3.1.20, 2.3.1.22, 2.3.1.26), encoded by ARE2. PMID 22345606.
- palmitoyl-CoA + diglyceride (1-18:1, 2-16:1) + 0.931444 Diacylglycerol O-acyltransferase 1 => CoA + triglyceride (1-18:1, 2-16:1, 3-16:0) in the endoplasmic reticulum membrane. diacylglycerol acyltransferase (1-18:1, 2-16:1, 3-16:0), ER membrane (iso3) (EC 2.3.1.20, 2.3.1.22, 2.3.1.26), encoded by DGA1. PMID 22345606.
- palmitoleoyl-CoA(4-) + diglyceride (1-18:1, 2-16:1) + 7.77142 Sterol O-acyltransferase 1 => CoA + triglyceride (1-18:1, 2-16:1, 3-16:1) in the endoplasmic reticulum membrane. diacylglycerol acyltransferase (1-18:1, 2-16:1, 3-16:1), ER membrane (iso1) (EC 2.3.1.20, 2.3.1.22, 2.3.1.26), encoded by ARE1. PMID 22345606.
- palmitoleoyl-CoA(4-) + diglyceride (1-18:1, 2-16:1) + 2.88156 Sterol O-acyltransferase 2 => CoA + triglyceride (1-18:1, 2-16:1, 3-16:1) in the endoplasmic reticulum membrane. diacylglycerol acyltransferase (1-18:1, 2-16:1, 3-16:1), ER membrane (iso2) (EC 2.3.1.20, 2.3.1.22, 2.3.1.26), encoded by ARE2. PMID 22345606.
- palmitoleoyl-CoA(4-) + diglyceride (1-18:1, 2-16:1) + 0.931444 Diacylglycerol O-acyltransferase 1 => CoA + triglyceride (1-18:1, 2-16:1, 3-16:1) in the endoplasmic reticulum membrane. diacylglycerol acyltransferase (1-18:1, 2-16:1, 3-16:1), ER membrane (iso3) (EC 2.3.1.20, 2.3.1.22, 2.3.1.26), encoded by DGA1. PMID 22345606.
- stearoyl-CoA + diglyceride (1-18:1, 2-16:1) + 7.77142 Sterol O-acyltransferase 1 => CoA + triglyceride (1-18:1, 2-16:1, 3-18:0) in the endoplasmic reticulum membrane. diacylglycerol acyltransferase (1-18:1, 2-16:1, 3-18:0), ER membrane (iso1) (EC 2.3.1.20, 2.3.1.22, 2.3.1.26), encoded by ARE1. PMID 22345606.
- stearoyl-CoA + diglyceride (1-18:1, 2-16:1) + 2.88156 Sterol O-acyltransferase 2 => CoA + triglyceride (1-18:1, 2-16:1, 3-18:0) in the endoplasmic reticulum membrane. diacylglycerol acyltransferase (1-18:1, 2-16:1, 3-18:0), ER membrane (iso2) (EC 2.3.1.20, 2.3.1.22, 2.3.1.26), encoded by ARE2. PMID 22345606.
- stearoyl-CoA + diglyceride (1-18:1, 2-16:1) + 0.931444 Diacylglycerol O-acyltransferase 1 => CoA + triglyceride (1-18:1, 2-16:1, 3-18:0) in the endoplasmic reticulum membrane. diacylglycerol acyltransferase (1-18:1, 2-16:1, 3-18:0), ER membrane (iso3) (EC 2.3.1.20, 2.3.1.22, 2.3.1.26), encoded by DGA1. PMID 22345606.
- oleoyl-CoA + diglyceride (1-18:1, 2-16:1) + 7.77142 Sterol O-acyltransferase 1 => CoA + triglyceride (1-18:1, 2-16:1, 3-18:1) in the endoplasmic reticulum membrane. diacylglycerol acyltransferase (1-18:1, 2-16:1, 3-18:1), ER membrane (iso1) (EC 2.3.1.20, 2.3.1.22, 2.3.1.26), encoded by ARE1. PMID 22345606.
- oleoyl-CoA + diglyceride (1-18:1, 2-16:1) + 2.88156 Sterol O-acyltransferase 2 => CoA + triglyceride (1-18:1, 2-16:1, 3-18:1) in the endoplasmic reticulum membrane. diacylglycerol acyltransferase (1-18:1, 2-16:1, 3-18:1), ER membrane (iso2) (EC 2.3.1.20, 2.3.1.22, 2.3.1.26), encoded by ARE2. PMID 22345606.
- oleoyl-CoA + diglyceride (1-18:1, 2-16:1) + 0.931444 Diacylglycerol O-acyltransferase 1 => CoA + triglyceride (1-18:1, 2-16:1, 3-18:1) in the endoplasmic reticulum membrane. diacylglycerol acyltransferase (1-18:1, 2-16:1, 3-18:1), ER membrane (iso3) (EC 2.3.1.20, 2.3.1.22, 2.3.1.26), encoded by DGA1. PMID 22345606.
- diglyceride (1-16:0, 2-18:1) + phosphatidylcholine (1-18:0, 2-18:1) + 0.718602 Phospholipid:diacylglycerol acyltransferase => triglyceride (1-16:0, 2-18:1, 3-18:1) + 1-acylglycerophosphocholine (18:0) in the endoplasmic reticulum membrane. PC (1-18:0, 2-18:1) diacylglycerol (1-16:0, 2-18:1) acyltransferase, ER membrane (EC 2.3.1.158), encoded by LRO1. PMID 22345606.
- triglyceride (1-16:0, 2-18:1, 3-16:1) + 1-acylglycerophosphocholine (18:0) + 0.718602 Phospholipid:diacylglycerol acyltransferase => diglyceride (1-16:0, 2-18:1) + phosphatidylcholine (1-18:0, 2-16:1) in the endoplasmic reticulum membrane. PC (1-18:0, 2-16:1) diacylglycerol (1-16:0, 2-18:1) acyltransferase, ER membrane (rev) (EC 2.3.1.158), encoded by LRO1. PMID 22345606.
- diglyceride (1-16:0, 2-18:1) + phosphatidylethanolamine (1-16:0, 2-16:1) + 0.718602 Phospholipid:diacylglycerol acyltransferase => triglyceride (1-16:0, 2-18:1, 3-16:1) + 1-acylglycerophosphoethanolamine (16:0) in the endoplasmic reticulum membrane. PE (1-16:0, 2-16:1) diacylglycerol (1-16:0, 2-18:1) acyltransferase, ER membrane (EC 2.3.1.158), encoded by LRO1. PMID 22345606.
- triglyceride (1-16:0, 2-18:1, 3-16:1) + 1-acylglycerophosphoethanolamine (16:0) + 0.718602 Phospholipid:diacylglycerol acyltransferase => diglyceride (1-16:0, 2-18:1) + phosphatidylethanolamine (1-16:0, 2-16:1) in the endoplasmic reticulum membrane. PE (1-16:0, 2-16:1) diacylglycerol (1-16:0, 2-18:1) acyltransferase, ER membrane (rev) (EC 2.3.1.158), encoded by LRO1. PMID 22345606.
- diglyceride (1-16:0, 2-18:1) + phosphatidylethanolamine (1-16:1, 2-16:1) + 0.718602 Phospholipid:diacylglycerol acyltransferase => triglyceride (1-16:0, 2-18:1, 3-16:1) + 1-acylglycerophosphoethanolamine (16:1) in the endoplasmic reticulum membrane. PE (1-16:1, 2-16:1) diacylglycerol (1-16:0, 2-18:1) acyltransferase, ER membrane (EC 2.3.1.158), encoded by LRO1. PMID 22345606.
- triglyceride (1-16:0, 2-18:1, 3-16:1) + 1-acylglycerophosphoethanolamine (16:1) + 0.718602 Phospholipid:diacylglycerol acyltransferase => diglyceride (1-16:0, 2-18:1) + phosphatidylethanolamine (1-16:1, 2-16:1) in the endoplasmic reticulum membrane. PE (1-16:1, 2-16:1) diacylglycerol (1-16:0, 2-18:1) acyltransferase, ER membrane (rev) (EC 2.3.1.158), encoded by LRO1. PMID 22345606.
- diglyceride (1-16:0, 2-18:1) + phosphatidylethanolamine (1-18:0, 2-16:1) + 0.718602 Phospholipid:diacylglycerol acyltransferase => triglyceride (1-16:0, 2-18:1, 3-16:1) + 1-acylglycerophosphoethanolamine (18:0) in the endoplasmic reticulum membrane. PE (1-18:0, 2-16:1) diacylglycerol (1-16:0, 2-18:1) acyltransferase, ER membrane (EC 2.3.1.158), encoded by LRO1. PMID 22345606.
- triglyceride (1-16:0, 2-18:1, 3-16:1) + 1-acylglycerophosphoethanolamine (18:0) + 0.718602 Phospholipid:diacylglycerol acyltransferase => diglyceride (1-16:0, 2-18:1) + phosphatidylethanolamine (1-18:0, 2-16:1) in the endoplasmic reticulum membrane. PE (1-18:0, 2-16:1) diacylglycerol (1-16:0, 2-18:1) acyltransferase, ER membrane (rev) (EC 2.3.1.158), encoded by LRO1. PMID 22345606.
- diglyceride (1-16:0, 2-18:1) + phosphatidylethanolamine (1-18:1, 2-16:1) + 0.718602 Phospholipid:diacylglycerol acyltransferase => triglyceride (1-16:0, 2-18:1, 3-16:1) + 1-acylglycerophosphoethanolamine (18:1) in the endoplasmic reticulum membrane. PE (1-18:1, 2-16:1) diacylglycerol (1-16:0, 2-18:1) acyltransferase, ER membrane (EC 2.3.1.158), encoded by LRO1. PMID 22345606.
- triglyceride (1-16:0, 2-18:1, 3-16:1) + 1-acylglycerophosphoethanolamine (18:1) + 0.718602 Phospholipid:diacylglycerol acyltransferase => diglyceride (1-16:0, 2-18:1) + phosphatidylethanolamine (1-18:1, 2-16:1) in the endoplasmic reticulum membrane. PE (1-18:1, 2-16:1) diacylglycerol (1-16:0, 2-18:1) acyltransferase, ER membrane (rev) (EC 2.3.1.158), encoded by LRO1. PMID 22345606.
- diglyceride (1-16:0, 2-18:1) + phosphatidylethanolamine (1-16:0, 2-18:1) + 0.718602 Phospholipid:diacylglycerol acyltransferase => triglyceride (1-16:0, 2-18:1, 3-18:1) + 1-acylglycerophosphoethanolamine (16:0) in the endoplasmic reticulum membrane. PE (1-16:0, 2-18:1) diacylglycerol (1-16:0, 2-18:1) acyltransferase, ER membrane (EC 2.3.1.158), encoded by LRO1. PMID 22345606.
- triglyceride (1-16:0, 2-18:1, 3-18:1) + 1-acylglycerophosphoethanolamine (16:0) + 0.718602 Phospholipid:diacylglycerol acyltransferase => diglyceride (1-16:0, 2-18:1) + phosphatidylethanolamine (1-16:0, 2-18:1) in the endoplasmic reticulum membrane. PE (1-16:0, 2-18:1) diacylglycerol (1-16:0, 2-18:1) acyltransferase, ER membrane (rev) (EC 2.3.1.158), encoded by LRO1. PMID 22345606.
- diglyceride (1-16:0, 2-18:1) + phosphatidylethanolamine (1-16:1, 2-18:1) + 0.718602 Phospholipid:diacylglycerol acyltransferase => triglyceride (1-16:0, 2-18:1, 3-18:1) + 1-acylglycerophosphoethanolamine (16:1) in the endoplasmic reticulum membrane. PE (1-16:1, 2-18:1) diacylglycerol (1-16:0, 2-18:1) acyltransferase, ER membrane (EC 2.3.1.158), encoded by LRO1. PMID 22345606.
- triglyceride (1-16:0, 2-18:1, 3-18:1) + 1-acylglycerophosphoethanolamine (16:1) + 0.718602 Phospholipid:diacylglycerol acyltransferase => diglyceride (1-16:0, 2-18:1) + phosphatidylethanolamine (1-16:1, 2-18:1) in the endoplasmic reticulum membrane. PE (1-16:1, 2-18:1) diacylglycerol (1-16:0, 2-18:1) acyltransferase, ER membrane (rev) (EC 2.3.1.158), encoded by LRO1. PMID 22345606.
- diglyceride (1-16:0, 2-18:1) + phosphatidylethanolamine (1-18:0, 2-18:1) + 0.718602 Phospholipid:diacylglycerol acyltransferase => triglyceride (1-16:0, 2-18:1, 3-18:1) + 1-acylglycerophosphoethanolamine (18:0) in the endoplasmic reticulum membrane. PE (1-18:0, 2-18:1) diacylglycerol (1-16:0, 2-18:1) acyltransferase, ER membrane (EC 2.3.1.158), encoded by LRO1. PMID 22345606.
- triglyceride (1-16:0, 2-18:1, 3-18:1) + 1-acylglycerophosphoethanolamine (18:0) + 0.718602 Phospholipid:diacylglycerol acyltransferase => diglyceride (1-16:0, 2-18:1) + phosphatidylethanolamine (1-18:0, 2-18:1) in the endoplasmic reticulum membrane. PE (1-18:0, 2-18:1) diacylglycerol (1-16:0, 2-18:1) acyltransferase, ER membrane (rev) (EC 2.3.1.158), encoded by LRO1. PMID 22345606.
- diglyceride (1-16:0, 2-18:1) + phosphatidylethanolamine (1-18:1, 2-18:1) + 0.718602 Phospholipid:diacylglycerol acyltransferase => triglyceride (1-16:0, 2-18:1, 3-18:1) + 1-acylglycerophosphoethanolamine (18:1) in the endoplasmic reticulum membrane. PE (1-18:1, 2-18:1) diacylglycerol (1-16:0, 2-18:1) acyltransferase, ER membrane (EC 2.3.1.158), encoded by LRO1. PMID 22345606.
- triglyceride (1-16:0, 2-18:1, 3-18:1) + 1-acylglycerophosphoethanolamine (18:1) + 0.718602 Phospholipid:diacylglycerol acyltransferase => diglyceride (1-16:0, 2-18:1) + phosphatidylethanolamine (1-18:1, 2-18:1) in the endoplasmic reticulum membrane. PE (1-18:1, 2-18:1) diacylglycerol (1-16:0, 2-18:1) acyltransferase, ER membrane (rev) (EC 2.3.1.158), encoded by LRO1. PMID 22345606.
- diglyceride (1-16:0, 2-18:1) + phosphatidylcholine (1-16:0, 2-16:1) + 0.718602 Phospholipid:diacylglycerol acyltransferase => triglyceride (1-16:0, 2-18:1, 3-16:1) + 1-acylglycerophosphocholine (16:0) in the endoplasmic reticulum membrane. PC (1-16:0, 2-16:1) diacylglycerol (1-16:0, 2-18:1) acyltransferase, ER membrane (EC 2.3.1.158), encoded by LRO1. PMID 22345606.
- triglyceride (1-16:0, 2-18:1, 3-16:1) + 1-acylglycerophosphocholine (16:0) + 0.718602 Phospholipid:diacylglycerol acyltransferase => diglyceride (1-16:0, 2-18:1) + phosphatidylcholine (1-16:0, 2-16:1) in the endoplasmic reticulum membrane. PC (1-16:0, 2-16:1) diacylglycerol (1-16:0, 2-18:1) acyltransferase, ER membrane (rev) (EC 2.3.1.158), encoded by LRO1. PMID 22345606.
- diglyceride (1-16:0, 2-18:1) + phosphatidylcholine (1-16:1, 2-16:1) + 0.718602 Phospholipid:diacylglycerol acyltransferase => triglyceride (1-16:0, 2-18:1, 3-16:1) + 1-acylglycerophosphocholine (16:1) in the endoplasmic reticulum membrane. PC (1-16:1, 2-16:1) diacylglycerol (1-16:0, 2-18:1) acyltransferase, ER membrane (EC 2.3.1.158), encoded by LRO1. PMID 22345606.
- triglyceride (1-16:0, 2-18:1, 3-16:1) + 1-acylglycerophosphocholine (16:1) + 0.718602 Phospholipid:diacylglycerol acyltransferase => diglyceride (1-16:0, 2-18:1) + phosphatidylcholine (1-16:1, 2-16:1) in the endoplasmic reticulum membrane. PC (1-16:1, 2-16:1) diacylglycerol (1-16:0, 2-18:1) acyltransferase, ER membrane (rev) (EC 2.3.1.158), encoded by LRO1. PMID 22345606.
- diglyceride (1-16:0, 2-18:1) + phosphatidylcholine (1-18:0, 2-16:1) + 0.718602 Phospholipid:diacylglycerol acyltransferase => triglyceride (1-16:0, 2-18:1, 3-16:1) + 1-acylglycerophosphocholine (18:0) in the endoplasmic reticulum membrane. PC (1-18:0, 2-16:1) diacylglycerol (1-16:0, 2-18:1) acyltransferase, ER membrane (EC 2.3.1.158), encoded by LRO1. PMID 22345606.
- triglyceride (1-16:0, 2-18:1, 3-18:1) + 1-acylglycerophosphocholine (18:0) + 0.718602 Phospholipid:diacylglycerol acyltransferase => diglyceride (1-16:0, 2-18:1) + phosphatidylcholine (1-18:0, 2-18:1) in the endoplasmic reticulum membrane. PC (1-18:0, 2-18:1) diacylglycerol (1-16:0, 2-18:1) acyltransferase, ER membrane (rev) (EC 2.3.1.158), encoded by LRO1. PMID 22345606.
- diglyceride (1-16:0, 2-18:1) + phosphatidylcholine (1-18:1, 2-16:1) + 0.718602 Phospholipid:diacylglycerol acyltransferase => triglyceride (1-16:0, 2-18:1, 3-16:1) + 1-acylglycerophosphocholine (18:1) in the endoplasmic reticulum membrane. PC (1-18:1, 2-16:1) diacylglycerol (1-16:0, 2-18:1) acyltransferase, ER membrane (EC 2.3.1.158), encoded by LRO1. PMID 22345606.
- triglyceride (1-16:0, 2-18:1, 3-16:1) + 1-acylglycerophosphocholine (18:1) + 0.718602 Phospholipid:diacylglycerol acyltransferase => diglyceride (1-16:0, 2-18:1) + phosphatidylcholine (1-18:1, 2-16:1) in the endoplasmic reticulum membrane. PC (1-18:1, 2-16:1) diacylglycerol (1-16:0, 2-18:1) acyltransferase, ER membrane (rev) (EC 2.3.1.158), encoded by LRO1. PMID 22345606.
- diglyceride (1-16:0, 2-18:1) + phosphatidylcholine (1-16:0, 2-18:1) + 0.718602 Phospholipid:diacylglycerol acyltransferase => triglyceride (1-16:0, 2-18:1, 3-18:1) + 1-acylglycerophosphocholine (16:0) in the endoplasmic reticulum membrane. PC (1-16:0, 2-18:1) diacylglycerol (1-16:0, 2-18:1) acyltransferase, ER membrane (EC 2.3.1.158), encoded by LRO1. PMID 22345606.
- triglyceride (1-16:0, 2-18:1, 3-18:1) + 1-acylglycerophosphocholine (16:0) + 0.718602 Phospholipid:diacylglycerol acyltransferase => diglyceride (1-16:0, 2-18:1) + phosphatidylcholine (1-16:0, 2-18:1) in the endoplasmic reticulum membrane. PC (1-16:0, 2-18:1) diacylglycerol (1-16:0, 2-18:1) acyltransferase, ER membrane (rev) (EC 2.3.1.158), encoded by LRO1. PMID 22345606.
- diglyceride (1-16:0, 2-18:1) + phosphatidylcholine (1-16:1, 2-18:1) + 0.718602 Phospholipid:diacylglycerol acyltransferase => triglyceride (1-16:0, 2-18:1, 3-18:1) + 1-acylglycerophosphocholine (16:1) in the endoplasmic reticulum membrane. PC (1-16:1, 2-18:1) diacylglycerol (1-16:0, 2-18:1) acyltransferase, ER membrane (EC 2.3.1.158), encoded by LRO1. PMID 22345606.
- triglyceride (1-16:0, 2-18:1, 3-18:1) + 1-acylglycerophosphocholine (16:1) + 0.718602 Phospholipid:diacylglycerol acyltransferase => diglyceride (1-16:0, 2-18:1) + phosphatidylcholine (1-16:1, 2-18:1) in the endoplasmic reticulum membrane. PC (1-16:1, 2-18:1) diacylglycerol (1-16:0, 2-18:1) acyltransferase, ER membrane (rev) (EC 2.3.1.158), encoded by LRO1. PMID 22345606.
- diglyceride (1-16:0, 2-18:1) + phosphatidylcholine (1-18:1, 2-18:1) + 0.718602 Phospholipid:diacylglycerol acyltransferase => triglyceride (1-16:0, 2-18:1, 3-18:1) + 1-acylglycerophosphocholine (18:1) in the endoplasmic reticulum membrane. PC (1-18:1, 2-18:1) diacylglycerol (1-16:0, 2-18:1) acyltransferase, ER membrane (EC 2.3.1.158), encoded by LRO1. PMID 22345606.
- triglyceride (1-16:0, 2-18:1, 3-18:1) + 1-acylglycerophosphocholine (18:1) + 0.718602 Phospholipid:diacylglycerol acyltransferase => diglyceride (1-16:0, 2-18:1) + phosphatidylcholine (1-18:1, 2-18:1) in the endoplasmic reticulum membrane. PC (1-18:1, 2-18:1) diacylglycerol (1-16:0, 2-18:1) acyltransferase, ER membrane (rev) (EC 2.3.1.158), encoded by LRO1. PMID 22345606.
- palmitoyl-CoA + diglyceride (1-16:0, 2-18:1) + 7.77142 Sterol O-acyltransferase 1 => CoA + triglyceride (1-16:0, 2-18:1, 3-16:0) in the endoplasmic reticulum membrane. diacylglycerol acyltransferase (1-16:0, 2-18:1, 3-16:0), ER membrane (iso1) (EC 2.3.1.20, 2.3.1.22, 2.3.1.26), encoded by ARE1. PMID 22345606.
- palmitoyl-CoA + diglyceride (1-16:0, 2-18:1) + 2.88156 Sterol O-acyltransferase 2 => CoA + triglyceride (1-16:0, 2-18:1, 3-16:0) in the endoplasmic reticulum membrane. diacylglycerol acyltransferase (1-16:0, 2-18:1, 3-16:0), ER membrane (iso2) (EC 2.3.1.20, 2.3.1.22, 2.3.1.26), encoded by ARE2. PMID 22345606.
- palmitoyl-CoA + diglyceride (1-16:0, 2-18:1) + 0.931444 Diacylglycerol O-acyltransferase 1 => CoA + triglyceride (1-16:0, 2-18:1, 3-16:0) in the endoplasmic reticulum membrane. diacylglycerol acyltransferase (1-16:0, 2-18:1, 3-16:0), ER membrane (iso3) (EC 2.3.1.20, 2.3.1.22, 2.3.1.26), encoded by DGA1. PMID 22345606.
- palmitoleoyl-CoA(4-) + diglyceride (1-16:0, 2-18:1) + 7.77142 Sterol O-acyltransferase 1 => CoA + triglyceride (1-16:0, 2-18:1, 3-16:1) in the endoplasmic reticulum membrane. diacylglycerol acyltransferase (1-16:0, 2-18:1, 3-16:1), ER membrane (iso1) (EC 2.3.1.20, 2.3.1.22, 2.3.1.26), encoded by ARE1. PMID 22345606.
- palmitoleoyl-CoA(4-) + diglyceride (1-16:0, 2-18:1) + 2.88156 Sterol O-acyltransferase 2 => CoA + triglyceride (1-16:0, 2-18:1, 3-16:1) in the endoplasmic reticulum membrane. diacylglycerol acyltransferase (1-16:0, 2-18:1, 3-16:1), ER membrane (iso2) (EC 2.3.1.20, 2.3.1.22, 2.3.1.26), encoded by ARE2. PMID 22345606.
- palmitoleoyl-CoA(4-) + diglyceride (1-16:0, 2-18:1) + 0.931444 Diacylglycerol O-acyltransferase 1 => CoA + triglyceride (1-16:0, 2-18:1, 3-16:1) in the endoplasmic reticulum membrane. diacylglycerol acyltransferase (1-16:0, 2-18:1, 3-16:1), ER membrane (iso3) (EC 2.3.1.20, 2.3.1.22, 2.3.1.26), encoded by DGA1. PMID 22345606.
- stearoyl-CoA + diglyceride (1-16:0, 2-18:1) + 7.77142 Sterol O-acyltransferase 1 => CoA + triglyceride (1-16:0, 2-18:1, 3-18:0) in the endoplasmic reticulum membrane. diacylglycerol acyltransferase (1-16:0, 2-18:1, 3-18:0), ER membrane (iso1) (EC 2.3.1.20, 2.3.1.22, 2.3.1.26), encoded by ARE1. PMID 22345606.
- stearoyl-CoA + diglyceride (1-16:0, 2-18:1) + 2.88156 Sterol O-acyltransferase 2 => CoA + triglyceride (1-16:0, 2-18:1, 3-18:0) in the endoplasmic reticulum membrane. diacylglycerol acyltransferase (1-16:0, 2-18:1, 3-18:0), ER membrane (iso2) (EC 2.3.1.20, 2.3.1.22, 2.3.1.26), encoded by ARE2. PMID 22345606.
- stearoyl-CoA + diglyceride (1-16:0, 2-18:1) + 0.931444 Diacylglycerol O-acyltransferase 1 => CoA + triglyceride (1-16:0, 2-18:1, 3-18:0) in the endoplasmic reticulum membrane. diacylglycerol acyltransferase (1-16:0, 2-18:1, 3-18:0), ER membrane (iso3) (EC 2.3.1.20, 2.3.1.22, 2.3.1.26), encoded by DGA1. PMID 22345606.
- oleoyl-CoA + diglyceride (1-16:0, 2-18:1) + 7.77142 Sterol O-acyltransferase 1 => CoA + triglyceride (1-16:0, 2-18:1, 3-18:1) in the endoplasmic reticulum membrane. diacylglycerol acyltransferase (1-16:0, 2-18:1, 3-18:1), ER membrane (iso1) (EC 2.3.1.20, 2.3.1.22, 2.3.1.26), encoded by ARE1. PMID 22345606.
- oleoyl-CoA + diglyceride (1-16:0, 2-18:1) + 2.88156 Sterol O-acyltransferase 2 => CoA + triglyceride (1-16:0, 2-18:1, 3-18:1) in the endoplasmic reticulum membrane. diacylglycerol acyltransferase (1-16:0, 2-18:1, 3-18:1), ER membrane (iso2) (EC 2.3.1.20, 2.3.1.22, 2.3.1.26), encoded by ARE2. PMID 22345606.
- oleoyl-CoA + diglyceride (1-16:0, 2-18:1) + 0.931444 Diacylglycerol O-acyltransferase 1 => CoA + triglyceride (1-16:0, 2-18:1, 3-18:1) in the endoplasmic reticulum membrane. diacylglycerol acyltransferase (1-16:0, 2-18:1, 3-18:1), ER membrane (iso3) (EC 2.3.1.20, 2.3.1.22, 2.3.1.26), encoded by DGA1. PMID 22345606.
- diglyceride (1-16:1, 2-18:1) + phosphatidylcholine (1-18:1, 2-18:1) + 0.718602 Phospholipid:diacylglycerol acyltransferase => triglyceride (1-16:1, 2-18:1, 3-18:1) + 1-acylglycerophosphocholine (18:1) in the endoplasmic reticulum membrane. PC (1-18:1, 2-18:1) diacylglycerol (1-16:1, 2-18:1) acyltransferase, ER membrane (EC 2.3.1.158), encoded by LRO1. PMID 22345606.
- triglyceride (1-16:1, 2-18:1, 3-16:1) + 1-acylglycerophosphocholine (18:1) + 0.718602 Phospholipid:diacylglycerol acyltransferase => diglyceride (1-16:1, 2-18:1) + phosphatidylcholine (1-18:1, 2-16:1) in the endoplasmic reticulum membrane. PC (1-18:1, 2-16:1) diacylglycerol (1-16:1, 2-18:1) acyltransferase, ER membrane (rev) (EC 2.3.1.158), encoded by LRO1. PMID 22345606.
- diglyceride (1-16:1, 2-18:1) + phosphatidylethanolamine (1-16:0, 2-16:1) + 0.718602 Phospholipid:diacylglycerol acyltransferase => triglyceride (1-16:1, 2-18:1, 3-16:1) + 1-acylglycerophosphoethanolamine (16:0) in the endoplasmic reticulum membrane. PE (1-16:0, 2-16:1) diacylglycerol (1-16:1, 2-18:1) acyltransferase, ER membrane (EC 2.3.1.158), encoded by LRO1. PMID 22345606.
- triglyceride (1-16:1, 2-18:1, 3-16:1) + 1-acylglycerophosphoethanolamine (16:0) + 0.718602 Phospholipid:diacylglycerol acyltransferase => diglyceride (1-16:1, 2-18:1) + phosphatidylethanolamine (1-16:0, 2-16:1) in the endoplasmic reticulum membrane. PE (1-16:0, 2-16:1) diacylglycerol (1-16:1, 2-18:1) acyltransferase, ER membrane (rev) (EC 2.3.1.158), encoded by LRO1. PMID 22345606.
- diglyceride (1-16:1, 2-18:1) + phosphatidylethanolamine (1-16:1, 2-16:1) + 0.718602 Phospholipid:diacylglycerol acyltransferase => triglyceride (1-16:1, 2-18:1, 3-16:1) + 1-acylglycerophosphoethanolamine (16:1) in the endoplasmic reticulum membrane. PE (1-16:1, 2-16:1) diacylglycerol (1-16:1, 2-18:1) acyltransferase, ER membrane (EC 2.3.1.158), encoded by LRO1. PMID 22345606.
- triglyceride (1-16:1, 2-18:1, 3-16:1) + 1-acylglycerophosphoethanolamine (16:1) + 0.718602 Phospholipid:diacylglycerol acyltransferase => diglyceride (1-16:1, 2-18:1) + phosphatidylethanolamine (1-16:1, 2-16:1) in the endoplasmic reticulum membrane. PE (1-16:1, 2-16:1) diacylglycerol (1-16:1, 2-18:1) acyltransferase, ER membrane (rev) (EC 2.3.1.158), encoded by LRO1. PMID 22345606.
- diglyceride (1-16:1, 2-18:1) + phosphatidylethanolamine (1-18:0, 2-16:1) + 0.718602 Phospholipid:diacylglycerol acyltransferase => triglyceride (1-16:1, 2-18:1, 3-16:1) + 1-acylglycerophosphoethanolamine (18:0) in the endoplasmic reticulum membrane. PE (1-18:0, 2-16:1) diacylglycerol (1-16:1, 2-18:1) acyltransferase, ER membrane (EC 2.3.1.158), encoded by LRO1. PMID 22345606.
- triglyceride (1-16:1, 2-18:1, 3-16:1) + 1-acylglycerophosphoethanolamine (18:0) + 0.718602 Phospholipid:diacylglycerol acyltransferase => diglyceride (1-16:1, 2-18:1) + phosphatidylethanolamine (1-18:0, 2-16:1) in the endoplasmic reticulum membrane. PE (1-18:0, 2-16:1) diacylglycerol (1-16:1, 2-18:1) acyltransferase, ER membrane (rev) (EC 2.3.1.158), encoded by LRO1. PMID 22345606.
- diglyceride (1-16:1, 2-18:1) + phosphatidylethanolamine (1-18:1, 2-16:1) + 0.718602 Phospholipid:diacylglycerol acyltransferase => triglyceride (1-16:1, 2-18:1, 3-16:1) + 1-acylglycerophosphoethanolamine (18:1) in the endoplasmic reticulum membrane. PE (1-18:1, 2-16:1) diacylglycerol (1-16:1, 2-18:1) acyltransferase, ER membrane (EC 2.3.1.158), encoded by LRO1. PMID 22345606.
- triglyceride (1-16:1, 2-18:1, 3-16:1) + 1-acylglycerophosphoethanolamine (18:1) + 0.718602 Phospholipid:diacylglycerol acyltransferase => diglyceride (1-16:1, 2-18:1) + phosphatidylethanolamine (1-18:1, 2-16:1) in the endoplasmic reticulum membrane. PE (1-18:1, 2-16:1) diacylglycerol (1-16:1, 2-18:1) acyltransferase, ER membrane (rev) (EC 2.3.1.158), encoded by LRO1. PMID 22345606.
- diglyceride (1-16:1, 2-18:1) + phosphatidylethanolamine (1-16:0, 2-18:1) + 0.718602 Phospholipid:diacylglycerol acyltransferase => triglyceride (1-16:1, 2-18:1, 3-18:1) + 1-acylglycerophosphoethanolamine (16:0) in the endoplasmic reticulum membrane. PE (1-16:0, 2-18:1) diacylglycerol (1-16:1, 2-18:1) acyltransferase, ER membrane (EC 2.3.1.158), encoded by LRO1. PMID 22345606.
- triglyceride (1-16:1, 2-18:1, 3-18:1) + 1-acylglycerophosphoethanolamine (16:0) + 0.718602 Phospholipid:diacylglycerol acyltransferase => diglyceride (1-16:1, 2-18:1) + phosphatidylethanolamine (1-16:0, 2-18:1) in the endoplasmic reticulum membrane. PE (1-16:0, 2-18:1) diacylglycerol (1-16:1, 2-18:1) acyltransferase, ER membrane (rev) (EC 2.3.1.158), encoded by LRO1. PMID 22345606.
- diglyceride (1-16:1, 2-18:1) + phosphatidylethanolamine (1-16:1, 2-18:1) + 0.718602 Phospholipid:diacylglycerol acyltransferase => triglyceride (1-16:1, 2-18:1, 3-18:1) + 1-acylglycerophosphoethanolamine (16:1) in the endoplasmic reticulum membrane. PE (1-16:1, 2-18:1) diacylglycerol (1-16:1, 2-18:1) acyltransferase, ER membrane (EC 2.3.1.158), encoded by LRO1. PMID 22345606.
- triglyceride (1-16:1, 2-18:1, 3-18:1) + 1-acylglycerophosphoethanolamine (16:1) + 0.718602 Phospholipid:diacylglycerol acyltransferase => diglyceride (1-16:1, 2-18:1) + phosphatidylethanolamine (1-16:1, 2-18:1) in the endoplasmic reticulum membrane. PE (1-16:1, 2-18:1) diacylglycerol (1-16:1, 2-18:1) acyltransferase, ER membrane (rev) (EC 2.3.1.158), encoded by LRO1. PMID 22345606.
- diglyceride (1-16:1, 2-18:1) + phosphatidylethanolamine (1-18:0, 2-18:1) + 0.718602 Phospholipid:diacylglycerol acyltransferase => triglyceride (1-16:1, 2-18:1, 3-18:1) + 1-acylglycerophosphoethanolamine (18:0) in the endoplasmic reticulum membrane. PE (1-18:0, 2-18:1) diacylglycerol (1-16:1, 2-18:1) acyltransferase, ER membrane (EC 2.3.1.158), encoded by LRO1. PMID 22345606.
- triglyceride (1-16:1, 2-18:1, 3-18:1) + 1-acylglycerophosphoethanolamine (18:0) + 0.718602 Phospholipid:diacylglycerol acyltransferase => diglyceride (1-16:1, 2-18:1) + phosphatidylethanolamine (1-18:0, 2-18:1) in the endoplasmic reticulum membrane. PE (1-18:0, 2-18:1) diacylglycerol (1-16:1, 2-18:1) acyltransferase, ER membrane (rev) (EC 2.3.1.158), encoded by LRO1. PMID 22345606.
- diglyceride (1-16:1, 2-18:1) + phosphatidylethanolamine (1-18:1, 2-18:1) + 0.718602 Phospholipid:diacylglycerol acyltransferase => triglyceride (1-16:1, 2-18:1, 3-18:1) + 1-acylglycerophosphoethanolamine (18:1) in the endoplasmic reticulum membrane. PE (1-18:1, 2-18:1) diacylglycerol (1-16:1, 2-18:1) acyltransferase, ER membrane (EC 2.3.1.158), encoded by LRO1. PMID 22345606.
- triglyceride (1-16:1, 2-18:1, 3-18:1) + 1-acylglycerophosphoethanolamine (18:1) + 0.718602 Phospholipid:diacylglycerol acyltransferase => diglyceride (1-16:1, 2-18:1) + phosphatidylethanolamine (1-18:1, 2-18:1) in the endoplasmic reticulum membrane. PE (1-18:1, 2-18:1) diacylglycerol (1-16:1, 2-18:1) acyltransferase, ER membrane (rev) (EC 2.3.1.158), encoded by LRO1. PMID 22345606.
- diglyceride (1-16:1, 2-18:1) + phosphatidylcholine (1-16:0, 2-16:1) + 0.718602 Phospholipid:diacylglycerol acyltransferase => triglyceride (1-16:1, 2-18:1, 3-16:1) + 1-acylglycerophosphocholine (16:0) in the endoplasmic reticulum membrane. PC (1-16:0, 2-16:1) diacylglycerol (1-16:1, 2-18:1) acyltransferase, ER membrane (EC 2.3.1.158), encoded by LRO1. PMID 22345606.
- triglyceride (1-16:1, 2-18:1, 3-16:1) + 1-acylglycerophosphocholine (16:0) + 0.718602 Phospholipid:diacylglycerol acyltransferase => diglyceride (1-16:1, 2-18:1) + phosphatidylcholine (1-16:0, 2-16:1) in the endoplasmic reticulum membrane. PC (1-16:0, 2-16:1) diacylglycerol (1-16:1, 2-18:1) acyltransferase, ER membrane (rev) (EC 2.3.1.158), encoded by LRO1. PMID 22345606.
- diglyceride (1-16:1, 2-18:1) + phosphatidylcholine (1-16:1, 2-16:1) + 0.718602 Phospholipid:diacylglycerol acyltransferase => triglyceride (1-16:1, 2-18:1, 3-16:1) + 1-acylglycerophosphocholine (16:1) in the endoplasmic reticulum membrane. PC (1-16:1, 2-16:1) diacylglycerol (1-16:1, 2-18:1) acyltransferase, ER membrane (EC 2.3.1.158), encoded by LRO1. PMID 22345606.
- triglyceride (1-16:1, 2-18:1, 3-16:1) + 1-acylglycerophosphocholine (16:1) + 0.718602 Phospholipid:diacylglycerol acyltransferase => diglyceride (1-16:1, 2-18:1) + phosphatidylcholine (1-16:1, 2-16:1) in the endoplasmic reticulum membrane. PC (1-16:1, 2-16:1) diacylglycerol (1-16:1, 2-18:1) acyltransferase, ER membrane (rev) (EC 2.3.1.158), encoded by LRO1. PMID 22345606.
- diglyceride (1-16:1, 2-18:1) + phosphatidylcholine (1-18:0, 2-16:1) + 0.718602 Phospholipid:diacylglycerol acyltransferase => triglyceride (1-16:1, 2-18:1, 3-16:1) + 1-acylglycerophosphocholine (18:0) in the endoplasmic reticulum membrane. PC (1-18:0, 2-16:1) diacylglycerol (1-16:1, 2-18:1) acyltransferase, ER membrane (EC 2.3.1.158), encoded by LRO1. PMID 22345606.
- triglyceride (1-16:1, 2-18:1, 3-16:1) + 1-acylglycerophosphocholine (18:0) + 0.718602 Phospholipid:diacylglycerol acyltransferase => diglyceride (1-16:1, 2-18:1) + phosphatidylcholine (1-18:0, 2-16:1) in the endoplasmic reticulum membrane. PC (1-18:0, 2-16:1) diacylglycerol (1-16:1, 2-18:1) acyltransferase, ER membrane (rev) (EC 2.3.1.158), encoded by LRO1. PMID 22345606.
- diglyceride (1-16:1, 2-18:1) + phosphatidylcholine (1-18:1, 2-16:1) + 0.718602 Phospholipid:diacylglycerol acyltransferase => triglyceride (1-16:1, 2-18:1, 3-16:1) + 1-acylglycerophosphocholine (18:1) in the endoplasmic reticulum membrane. PC (1-18:1, 2-16:1) diacylglycerol (1-16:1, 2-18:1) acyltransferase, ER membrane (EC 2.3.1.158), encoded by LRO1. PMID 22345606.
- triglyceride (1-16:1, 2-18:1, 3-18:1) + 1-acylglycerophosphocholine (18:1) + 0.718602 Phospholipid:diacylglycerol acyltransferase => diglyceride (1-16:1, 2-18:1) + phosphatidylcholine (1-18:1, 2-18:1) in the endoplasmic reticulum membrane. PC (1-18:1, 2-18:1) diacylglycerol (1-16:1, 2-18:1) acyltransferase, ER membrane (rev) (EC 2.3.1.158), encoded by LRO1. PMID 22345606.
- diglyceride (1-16:1, 2-18:1) + phosphatidylcholine (1-16:0, 2-18:1) + 0.718602 Phospholipid:diacylglycerol acyltransferase => triglyceride (1-16:1, 2-18:1, 3-18:1) + 1-acylglycerophosphocholine (16:0) in the endoplasmic reticulum membrane. PC (1-16:0, 2-18:1) diacylglycerol (1-16:1, 2-18:1) acyltransferase, ER membrane (EC 2.3.1.158), encoded by LRO1. PMID 22345606.
- triglyceride (1-16:1, 2-18:1, 3-18:1) + 1-acylglycerophosphocholine (16:0) + 0.718602 Phospholipid:diacylglycerol acyltransferase => diglyceride (1-16:1, 2-18:1) + phosphatidylcholine (1-16:0, 2-18:1) in the endoplasmic reticulum membrane. PC (1-16:0, 2-18:1) diacylglycerol (1-16:1, 2-18:1) acyltransferase, ER membrane (rev) (EC 2.3.1.158), encoded by LRO1. PMID 22345606.